# Arginine biosynthesis - Rickettsia rickettsii Hlp#2
KEGG pathway rrp00220
Organism: Rickettsia rickettsii Hlp#2 (Prokaryotes > Bacteria > Alphaproteobacteria > Rickettsia)
Projected from a reference pathway through KEGG orthologs, so not all of it need apply to this organism.
Class: Metabolism > Amino acid metabolism

Reactions
- N-Acetyl-L-glutamate => N-Acetyl-L-glutamate 5-phosphate. ATP + N-Acetyl-L-glutamate <=> ADP + N-Acetyl-L-glutamate 5-phosphate (R02649, EC 2.7.2.8). Catalysed by acetylglutamate kinase: RPK_00765.
- Ammonia => L-Glutamine. ATP + L-Glutamate + Ammonia <=> ADP + Orthophosphate + L-Glutamine (R00253, EC 6.3.1.2). Catalysed by glutamine synthetase: RPK_02725.
- L-Glutamate <=> Ammonia. L-Glutamate + NAD+ + H2O <=> 2-Oxoglutarate + Ammonia + NADH + H+ (R00243, EC 1.4.1.2). Catalysed by glutamate dehydrogenase: RPK_06430.
- 2-Oxoglutarate => L-Glutamate. L-Aspartate + 2-Oxoglutarate <=> Oxaloacetate + L-Glutamate (R00355, EC 2.6.1.1). Catalysed by aspartate aminotransferase: RPK_00660.
